Metabolic pathways - Listeria monocytogenes 07PF0776 (serotype 4b) (part 6 of 6)
KEGG pathway lmp01100
Organism: Listeria monocytogenes 07PF0776 (serotype 4b) (Prokaryotes > Bacteria > Bacilli > Listeria)
Projected from a reference pathway through KEGG orthologs, so not all of it need apply to this organism.

## Further reactions
- D-Tagatose 6-phosphate <=> D-Tagatose 1,6-bisphosphate. CTP + D-Tagatose 6-phosphate <=> CDP + D-Tagatose 1,6-bisphosphate (R03237, EC 2.7.1.11). Catalysed by 6-phosphofructokinase 1: MUO_08085.
- D-Tagatose 6-phosphate <=> D-Tagatose 1,6-bisphosphate. UTP + D-Tagatose 6-phosphate <=> UDP + D-Tagatose 1,6-bisphosphate (R03238, EC 2.7.1.11). Catalysed by 6-phosphofructokinase 1: MUO_08085.
- D-Tagatose 6-phosphate <=> D-Tagatose 1,6-bisphosphate. ITP + D-Tagatose 6-phosphate <=> IDP + D-Tagatose 1,6-bisphosphate (R03239, EC 2.7.1.11). Catalysed by 6-phosphofructokinase 1: MUO_08085.
- myo-Inositol 4-phosphate <=> myo-Inositol. myo-Inositol 4-phosphate + H2O <=> myo-Inositol + Orthophosphate (R01186, EC 3.1.3.25). Catalysed by myo-inositol-1(or 4)-monophosphatase: MUO_05585.
- Glycerone <=> Glycerone phosphate. Phosphoenolpyruvate + Glycerone <=> Pyruvate + Glycerone phosphate (R01012, EC 2.7.1.121). Catalysed by phosphoenolpyruvate---glycerone phosphotransferase subunit DhaK: MUO_01925, MUO_13490; phosphoenolpyruvate---glycerone phosphotransferase subunit DhaL: MUO_01920, MUO_13495; phosphoenolpyruvate---glycerone phosphotransferase subunit DhaM: MUO_01940, MUO_13500.
- Glycerone <=> Glycerol. Glycerol + NAD+ <=> Glycerone + NADH + H+ (R01034, EC 1.1.1.6). Catalysed by glycerol dehydrogenase: MUO_01905.
- Agmatine <=> N-Carbamoylputrescine. Agmatine + H2O <=> N-Carbamoylputrescine + Ammonia (R01416, EC 3.5.3.12). Catalysed by agmatine deiminase: MUO_00240, MUO_00250.
- Putrescine <=> N-Acetylputrescine. Acetyl-CoA + Putrescine <=> CoA + N-Acetylputrescine (R01154, EC 2.3.1.57). Catalysed by diamine N-acetyltransferase: MUO_00045, MUO_11990.
- 3,4-Dihydroxymandelaldehyde <=> 3,4-Dihydroxyphenylethyleneglycol. 3,4-Dihydroxyphenylethyleneglycol + NAD+ <=> 3,4-Dihydroxymandelaldehyde + NADH + H+ (R04880, EC 1.1.1.1). Catalysed by acetaldehyde dehydrogenase / alcohol dehydrogenase: MUO_08395.
- Creatinine <=> Creatine. Creatinine + H2O <=> Creatine (R01884, EC 3.5.2.10). Catalysed by creatinine amidohydrolase: MUO_13215.
- 3'-Phosphoadenylyl sulfate <=> Adenylyl sulfate. 3'-Phosphoadenylyl sulfate + H2O <=> Adenylyl sulfate + Orthophosphate (R00508, EC 3.1.3.7). Catalysed by bifunctional oligoribonuclease and PAP phosphatase NrnA: MUO_08105.
- Lipoylprotein <=> Enzyme N6-(lipoyl)lysine. Lipoylprotein + Lipoyl-carrier protein E2 <=> Glycine cleavage system H + Enzyme N6-(lipoyl)lysine (R12426, EC 2.3.1.200). Catalysed by lipoyl amidotransferase: MUO_12810.
- Galactitol <=> Galactitol 1-phosphate. Galactitol + Protein N(pi)-phospho-L-histidine <=> Galactitol 1-phosphate + Protein histidine (R05570, EC 2.7.1.200). Catalysed by galactitol PTS system EIIA component: MUO_02770, MUO_10760, MUO_13350; galactitol PTS system EIIB component: MUO_02790, MUO_10755, MUO_13345; galactitol PTS system EIIC component: MUO_02795, MUO_10750, MUO_13340.
- sn-Glycerol 3-phosphate <=> Glycerone phosphate. sn-Glycerol 3-phosphate + NAD+ <=> Glycerone phosphate + NADH + H+ (R00842, EC 1.1.1.94). Catalysed by glycerol-3-phosphate dehydrogenase (NAD(P)+): gpsA (MUO_09930).
- sn-Glycerol 3-phosphate <=> Glycerone phosphate. sn-Glycerol 3-phosphate + NADP+ <=> Glycerone phosphate + NADPH + H+ (R00844, EC 1.1.1.94). Catalysed by glycerol-3-phosphate dehydrogenase (NAD(P)+): gpsA.
- sn-Glycerol 3-phosphate <=> Glycerol. ATP + Glycerol <=> ADP + sn-Glycerol 3-phosphate (R00847, EC 2.7.1.30). Catalysed by glycerol kinase: MUO_05445, glpK (MUO_07920).
- sn-Glycerol 3-phosphate <=> Glycerone phosphate. sn-Glycerol 3-phosphate + FAD <=> Glycerone phosphate + FADH2 (R00848, EC 1.1.5.3). Catalysed by glycerol-3-phosphate dehydrogenase: MUO_06690.
- sn-Glycerol 3-phosphate <=> 1-Acyl-sn-glycerol 3-phosphate. Acyl phosphate + sn-Glycerol 3-phosphate <=> 1-Acyl-sn-glycerol 3-phosphate + Orthophosphate (R12241, EC 2.3.1.275). Catalysed by acyl phosphate:glycerol-3-phosphate acyltransferase: MUO_06650.
- 1,2-Diacyl-sn-glycerol <=> Phosphatidate. ATP + 1,2-Diacyl-sn-glycerol <=> ADP + Phosphatidate (R02240, EC 2.7.1.107). Catalysed by diacylglycerol kinase (ATP): MUO_09005.
- Diglucosyldiacylglycerol <=> Glycerophosphoglycoglycerolipid. Phosphatidylglycerol + Diglucosyldiacylglycerol <=> 1,2-Diacyl-sn-glycerol + Glycerophosphoglycoglycerolipid (R05081, EC 2.7.8.20). Catalysed by lipoteichoic acid synthase: MUO_04910.
- 1,2-Diacyl-sn-glycerol <=> 1,2-Diacyl-3-alpha-D-glucosyl-sn-glycerol. UDP-glucose + 1,2-Diacyl-sn-glycerol <=> UDP + 1,2-Diacyl-3-alpha-D-glucosyl-sn-glycerol (R10850, EC 2.4.1.337). Catalysed by 1,2-diacylglycerol 3-alpha-glucosyltransferase: MUO_12755.
- alpha-Kojibiosyldiacylglycerol <=> Glycerophosphoglycoglycerolipid. Phosphatidylglycerol + alpha-Kojibiosyldiacylglycerol <=> 1,2-Diacyl-sn-glycerol + Glycerophosphoglycoglycerolipid (R10849, EC 2.7.8.20). Catalysed by lipoteichoic acid synthase: MUO_04910.
- N-Acetyl-D-glucosamine 6-phosphate <=> D-Glucosamine 6-phosphate. N-Acetyl-D-glucosamine 6-phosphate + H2O <=> D-Glucosamine 6-phosphate + Acetate (R02059, EC 3.5.1.25). Catalysed by N-acetylglucosamine-6-phosphate deacetylase: MUO_05050, MUO_10815.
- N-Acetyl-D-glucosamine 6-phosphate <=> N-Acetyl-D-mannosamine 6-phosphate (R02087, EC 5.1.3.9). Catalysed by N-acylglucosamine-6-phosphate 2-epimerase: MUO_14065.
- N-Acetyl-D-glucosamine 6-phosphate <=> N-Acetylmuramic acid 6-phosphate. (R)-Lactate + N-Acetyl-D-glucosamine 6-phosphate <=> N-Acetylmuramic acid 6-phosphate + H2O (R08555, EC 4.2.1.126). Catalysed by N-acetylmuramic acid 6-phosphate etherase: murQ (MUO_08530).
- Taurocholate <=> Cholic acid. Taurocholate + H2O <=> Cholic acid + Taurine (R02797, EC 3.5.1.24). Catalysed by choloylglycine hydrolase: MUO_10605.
- Glycocholate <=> Cholic acid. Glycocholate + H2O <=> Cholic acid + Glycine (R05835, EC 3.5.1.24). Catalysed by choloylglycine hydrolase: MUO_10605.
- Ethanolamine <=> Acetaldehyde. Ethanolamine <=> Acetaldehyde + Ammonia (R00749, EC 4.3.1.7). Catalysed by ethanolamine ammonia-lyase large subunit: MUO_06070; ethanolamine ammonia-lyase small subunit: MUO_06075; ethanolamine utilization protein EutA: eutA (MUO_06065).
- CDP-diacylglycerol <=> Phosphatidylglycerophosphate. CDP-diacylglycerol + sn-Glycerol 3-phosphate <=> CMP + Phosphatidylglycerophosphate (R01801, EC 2.7.8.5). Catalysed by CDP-diacylglycerol---glycerol-3-phosphate 3-phosphatidyltransferase: MUO_07205.
- Phosphatidylglycerophosphate <=> Phosphatidylglycerol. Phosphatidylglycerophosphate + H2O <=> Phosphatidylglycerol + Orthophosphate (R02029, EC 3.1.3.27). Catalysed by phosphatidylglycerophosphatase: MUO_07685.
- Cardiolipin <=> Phosphatidylglycerol. 2 Phosphatidylglycerol <=> Cardiolipin + Glycerol (R07390, EC 2.7.8.-). Catalysed by cardiolipin synthase A/B: MUO_00040, MUO_12495.
- D-Glucose 6-phosphate <=> D-Glucose. ATP + D-Glucose <=> ADP + D-Glucose 6-phosphate (R00299, EC 2.7.1.2). Catalysed by glucokinase: MUO_06915.
- D-Glucose 6-phosphate <=> D-Fructose 6-phosphate (R00771, EC 5.3.1.9). Catalysed by glucose-6-phosphate isomerase: pgi.
- D-Ornithine <=> 5-Amino-2-oxopentanoic acid. D-Ornithine + 2-Oxo acid <=> 5-Amino-2-oxopentanoic acid + D-Amino acid (R02459, EC 2.6.1.21). Catalysed by D-alanine transaminase: MUO_08320.
- Glutathione disulfide <=> Glutathione. 2 Glutathione + NADP+ <=> Glutathione disulfide + NADPH + H+ (R00115, EC 1.8.1.7). Catalysed by glutathione reductase (NADPH): MUO_04805, MUO_07390.
- Glutathione disulfide <=> Glutathione. Hydrogen peroxide + 2 Glutathione <=> Glutathione disulfide + 2 H2O (R00274, EC 1.11.1.9). Catalysed by glutathione peroxidase: MUO_05190.
- L-Fuculose 1-phosphate <=> Glycerone phosphate. L-Fuculose 1-phosphate <=> Glycerone phosphate + (S)-Lactaldehyde (R02262, EC 4.1.2.17). Catalysed by L-fuculose-phosphate aldolase: MUO_10740.
- L-Asparagine <=> L-Aspartate. L-Asparagine + H2O <=> L-Aspartate + Ammonia (R00485, EC 3.5.1.1). Catalysed by L-asparaginase: MUO_09950.
- L-Asparagine <=> L-Aspartate. ATP + L-Aspartate + L-Glutamine + H2O <=> AMP + Diphosphate + L-Asparagine + L-Glutamate (R00578, EC 6.3.5.4). Catalysed by asparagine synthase (glutamine-hydrolysing): MUO_08555.
- ITP <=> IMP. ITP + H2O <=> IMP + Diphosphate (R00720, EC 3.6.1.66). Catalysed by XTP/dITP diphosphohydrolase: MUO_06390.
- ITP <=> IDP. ATP + IDP <=> ADP + ITP (R00722, EC 2.7.4.6). Catalysed by nucleoside-diphosphate kinase: ndk.
- Ethanol <=> Acetaldehyde. Ethanol + NAD+ <=> Acetaldehyde + NADH + H+ (R00754, EC 1.1.1.1). Catalysed by acetaldehyde dehydrogenase / alcohol dehydrogenase: MUO_08395.
- D-Sorbitol <=> D-Fructose. D-Sorbitol + NAD+ <=> D-Fructose + NADH + H+ (R00875, EC 1.1.1.14). Catalysed by L-iditol 2-dehydrogenase: MUO_02785, MUO_13330, MUO_13335.
- ADP-ribose <=> D-Ribose 5-phosphate. ADP-ribose + H2O <=> AMP + D-Ribose 5-phosphate (R01054, EC 3.6.1.13, 3.6.1.-). Catalysed by ADP-ribose diphosphatase: MUO_10080.
- Butanal <=> Butanoyl-CoA. Butanal + CoA + NAD+ <=> Butanoyl-CoA + NADH + H+ (R01172, EC 1.2.1.10). Catalysed by acetaldehyde dehydrogenase (acetylating): MUO_06090; acetaldehyde dehydrogenase / alcohol dehydrogenase: MUO_08395.
- Butanoylphosphate <=> Butanoyl-CoA. Butanoyl-CoA + Orthophosphate <=> CoA + Butanoylphosphate (R01174, EC 2.3.1.19). Catalysed by phosphate butyryltransferase: MUO_07065.
- O-Acetyl-L-homoserine <=> L-Homocysteine. O-Acetyl-L-homoserine + Hydrogen sulfide <=> L-Homocysteine + Acetate (R01287, EC 2.5.1.49). Catalysed by O-acetylhomoserine (thiol)-lyase: MUO_03225.
- 2-Oxosuccinamate <=> Oxaloacetate. 2-Oxosuccinamate + H2O <=> Oxaloacetate + Ammonia (R00348, EC 3.5.1.3). Catalysed by omega-amidase: MUO_01605.
- Acyl-[acyl-carrier protein] <=> trans-2,3-Dehydroacyl-[acyl-carrier protein]. Acyl-[acyl-carrier protein] + NADP+ <=> trans-2,3-Dehydroacyl-[acyl-carrier protein] + NADPH + H+ (R01404, EC 1.3.1.10, 1.3.1.104). Catalysed by enoyl-[acyl-carrier protein] reductase I: MUO_05120; enoyl-[acyl-carrier protein] reductase III: MUO_08685.
- Cob(I)alamin <=> Cobamide coenzyme. ATP + Cob(I)alamin <=> Triphosphate + Cobamide coenzyme (R01492, EC 2.5.1.154, 2.5.1.17). Catalysed by cob(I)alamin adenosyltransferase: MUO_06240; ethanolamine utilization cobalamin adenosyltransferase: MUO_06100.
- Butanoylphosphate <=> Butanoic acid. ATP + Butanoic acid <=> ADP + Butanoylphosphate (R01688, EC 2.7.2.7). Catalysed by butyrate kinase: MUO_07070.
- (R)-S-Lactoylglutathione <=> (R)-Lactate. (R)-S-Lactoylglutathione + H2O <=> Glutathione + (R)-Lactate (R01736, EC 3.1.2.6). Catalysed by hydroxyacylglutathione hydrolase: MUO_11120.
- O-Acetyl-L-homoserine <=> L-Homoserine. Acetyl-CoA + L-Homoserine <=> CoA + O-Acetyl-L-homoserine (R01776, EC 2.3.1.31). Catalysed by homoserine O-acetyltransferase/O-succinyltransferase: metX.
- O-Acetyl-L-homoserine <=> L-Homocysteine. O-Acetyl-L-homoserine + Thiosulfate + Thioredoxin + H+ <=> L-Homocysteine + Sulfite + Thioredoxin disulfide + Acetate (R02026). Catalysed by cystathionine gamma-synthase: MUO_08640; O-acetylhomoserine (thiol)-lyase: MUO_03225.
- (S)-Lactaldehyde <=> Methylglyoxal. (S)-Lactaldehyde + NADP+ <=> Methylglyoxal + NADPH + H+ (R02260, EC 1.1.1.283). Catalysed by methylglyoxal/glyoxal reductase: MUO_04385.
- Nicotinamide-beta-riboside <=> Nicotinamide. Nicotinamide-beta-riboside + Orthophosphate <=> Nicotinamide + alpha-D-Ribose 1-phosphate (R02294, EC 2.4.2.1). Catalysed by purine-nucleoside phosphorylase: MUO_10020; purine-nucleoside phosphorylase: deoD.
- Nicotinamide D-ribonucleotide <=> NAD+. ATP + Nicotinamide D-ribonucleotide <=> Diphosphate + NAD+ (R00137, EC 2.7.7.18). Catalysed by nicotinate-nucleotide adenylyltransferase: nadD.
- Propane-1,2-diol <=> Propanal. Propane-1,2-diol <=> Propanal + H2O (R02376, EC 4.2.1.28). Catalysed by propanediol dehydratase large subunit: pduC (MUO_05960); propanediol dehydratase medium subunit: pduD (MUO_05965); propanediol dehydratase small subunit: pduE (MUO_05970).
- Propane-1-ol <=> Propanal. Propane-1-ol + NAD+ <=> Propanal + NADH + H+ (R02377, EC 1.1.1.202). Catalysed by 1-propanol dehydrogenase: MUO_06025.
- L-Rhamnose <=> L-Rhamnulose (R02437, EC 5.3.1.14). Catalysed by L-rhamnose isomerase: MUO_14305.
- L-Rhamnulose <=> L-Rhamnulose 1-phosphate. ATP + L-Rhamnulose <=> ADP + L-Rhamnulose 1-phosphate (R03014, EC 2.7.1.5). Catalysed by rhamnulokinase: MUO_14310.
- L-Rhamnulose 1-phosphate <=> Glycerone phosphate. L-Rhamnulose 1-phosphate <=> Glycerone phosphate + (S)-Lactaldehyde (R02263, EC 4.1.2.19). Catalysed by rhamnulose-1-phosphate aldolase: MUO_14300.
- Deoxycytidine <=> Deoxyuridine. Deoxycytidine + H2O <=> Deoxyuridine + Ammonia (R02485, EC 3.5.4.5). Catalysed by cytidine deaminase: MUO_07540.
- Deoxyuridine <=> dUMP. ATP + Deoxyuridine <=> ADP + dUMP (R02099, EC 2.7.1.21). Catalysed by thymidine kinase: MUO_12705.
- Deoxyuridine <=> Uracil. Deoxyuridine + Orthophosphate <=> Uracil + 2-Deoxy-D-ribose 1-phosphate (R02484, EC 2.4.2.2, 2.4.2.1). Catalysed by pyrimidine-nucleoside phosphorylase: MUO_10185; purine-nucleoside phosphorylase: MUO_10020; purine-nucleoside phosphorylase: deoD.
- (R)-S-Lactoylglutathione <=> Methylglyoxal. (R)-S-Lactoylglutathione <=> Glutathione + Methylglyoxal (R02530, EC 4.4.1.5). Catalysed by lactoylglutathione lyase: MUO_02245, MUO_05725, MUO_09585, MUO_11125.
- Mannitol <=> D-Mannitol 1-phosphate. Protein N(pi)-phospho-L-histidine + Mannitol <=> Protein histidine + D-Mannitol 1-phosphate (R02704, EC 2.7.1.197). Catalysed by mannitol PTS system EIIA component: MUO_14045; mannitol PTS system EIICBA or EIICB component: MUO_14055.
- beta-D-Fructose 6-phosphate <=> alpha-D-Glucose 6-phosphate. alpha-D-Glucose 6-phosphate <=> beta-D-Fructose 6-phosphate (R02740, EC 5.3.1.9). Catalysed by glucose-6-phosphate isomerase: pgi.
- 2-Deoxy-D-ribose 1-phosphate <=> 2-Deoxy-D-ribose 5-phosphate (R02749, EC 5.4.2.7). Catalysed by phosphopentomutase: MUO_10025.
- 2-Deoxy-D-ribose 5-phosphate <=> D-Glyceraldehyde 3-phosphate. 2-Deoxy-D-ribose 5-phosphate <=> D-Glyceraldehyde 3-phosphate + Acetaldehyde (R01066, EC 4.1.2.4). Catalysed by deoxyribose-phosphate aldolase: MUO_10195.
- 3-Oxoacyl-[acyl-carrier protein] <=> (3R)-3-Hydroxyacyl-[acyl-carrier protein]. (3R)-3-Hydroxyacyl-[acyl-carrier protein] + NADP+ <=> 3-Oxoacyl-[acyl-carrier protein] + NADPH + H+ (R02767, EC 1.1.1.100). Catalysed by 3-oxoacyl-[acyl-carrier protein] reductase: MUO_07195, MUO_09280, fabG2.
- (3R)-3-Hydroxyacyl-[acyl-carrier protein] <=> trans-2,3-Dehydroacyl-[acyl-carrier protein]. (3R)-3-Hydroxyacyl-[acyl-carrier protein] <=> trans-2,3-Dehydroacyl-[acyl-carrier protein] + H2O (R10208, EC 4.2.1.59). Catalysed by 3-hydroxyacyl-[acyl-carrier-protein] dehydratase: fabZ.
- UDP-N-acetylmuramoyl-L-alanine <=> UDP-N-acetylmuramoyl-L-alanyl-D-glutamate. ATP + UDP-N-acetylmuramoyl-L-alanine + D-Glutamate <=> ADP + Orthophosphate + UDP-N-acetylmuramoyl-L-alanyl-D-glutamate (R02783, EC 6.3.2.9). Catalysed by UDP-N-acetylmuramoylalanine--D-glutamate ligase: murD (MUO_10450).
- UDP-N-acetylmuramoyl-L-alanyl-gamma-D-glutamyl-L-lysine <=> UDPMurNAc(oyl-L-Ala-D-gamma-Glu-L-Lys-D-Ala-D-Ala). ATP + UDP-N-acetylmuramoyl-L-alanyl-gamma-D-glutamyl-L-lysine + D-Alanyl-D-alanine <=> ADP + Orthophosphate + UDPMurNAc(oyl-L-Ala-D-gamma-Glu-L-Lys-D-Ala-D-Ala) (R04573, EC 6.3.2.10). Catalysed by UDP-N-acetylmuramoyl-tripeptide--D-alanyl-D-alanine ligase: MUO_04540.
- UDPMurNAc(oyl-L-Ala-D-gamma-Glu-L-Lys-D-Ala-D-Ala) <=> MurAc(oyl-L-Ala-D-gamma-Glu-L-Lys-D-Ala-D-Ala)-diphospho-undecaprenol. UDPMurNAc(oyl-L-Ala-D-gamma-Glu-L-Lys-D-Ala-D-Ala) + di-trans,poly-cis-Undecaprenyl phosphate <=> UMP + MurAc(oyl-L-Ala-D-gamma-Glu-L-Lys-D-Ala-D-Ala)-diphospho-undecaprenol (R05629, EC 2.7.8.13). Catalysed by phospho-N-acetylmuramoyl-pentapeptide-transferase: mraY.
- MurAc(oyl-L-Ala-D-gamma-Glu-L-Lys-D-Ala-D-Ala)-diphospho-undecaprenol <=> Undecaprenyl-diphospho-N-acetylmuramoyl-(N-acetylglucosamine)-L-alanyl-gamma-D-glutamyl-L-lysyl-D-alanyl-D-alanine. MurAc(oyl-L-Ala-D-gamma-Glu-L-Lys-D-Ala-D-Ala)-diphospho-undecaprenol + UDP-N-acetyl-alpha-D-glucosamine <=> Undecaprenyl-diphospho-N-acetylmuramoyl-(N-acetylglucosamine)-L-alanyl-gamma-D-glutamyl-L-lysyl-D-alanyl-D-alanine + UDP (R05662, EC 2.4.1.227). Catalysed by UDP-N-acetylglucosamine--N-acetylmuramyl-(pentapeptide) pyrophosphoryl-undecaprenol N-acetylglucosamine transferase: murG.
- XTP <=> Xanthosine 5'-phosphate. XTP + H2O <=> Xanthosine 5'-phosphate + Diphosphate (R02720, EC 3.6.1.66). Catalysed by XTP/dITP diphosphohydrolase: MUO_06390.
- Pantetheine <=> Pantetheine 4'-phosphate. ATP + Pantetheine <=> ADP + Pantetheine 4'-phosphate (R02971, EC 2.7.1.33). Catalysed by type I pantothenate kinase: MUO_04890; type III pantothenate kinase: MUO_01250.
- 3-Mercaptolactate <=> Mercaptopyruvate. 3-Mercaptolactate + NAD+ <=> Mercaptopyruvate + NADH + H+ (R03104, EC 1.1.1.27). Catalysed by L-lactate dehydrogenase: ldh, MUO_07900, MUO_08575.
- UDP-N-acetylmuramoyl-L-alanine <=> UDP-N-acetylmuramate. ATP + UDP-N-acetylmuramate + L-Alanine <=> ADP + Orthophosphate + UDP-N-acetylmuramoyl-L-alanine (R03193, EC 6.3.2.8). Catalysed by UDP-N-acetylmuramate--alanine ligase: murC (MUO_08250).
- O-Acetyl-L-homoserine <=> L-Cystathionine. O-Acetyl-L-homoserine + L-Cysteine <=> L-Cystathionine + Acetate (R03217, EC 2.5.1.48). Catalysed by cystathionine gamma-synthase: MUO_08640.
- 2',3'-Cyclic AMP <=> 3'-AMP. 2',3'-Cyclic AMP + H2O <=> 3'-AMP (R03537, EC 3.1.4.16). Catalysed by 2',3'-cyclic-nucleotide 2'-phosphodiesterase: MUO_07230.
- 2',3'-Cyclic UMP <=> 3'-UMP. 2',3'-Cyclic UMP + H2O <=> 3'-UMP (R03538, EC 3.1.4.16). Catalysed by 2',3'-cyclic-nucleotide 2'-phosphodiesterase: MUO_07230.
- Carbamate <=> Carbamoyl phosphate. ATP + Carbamate <=> ADP + Carbamoyl phosphate (R01395, EC 2.7.2.2, 6.3.5.5). Catalysed by carbamate kinase: MUO_00245; carbamoyl-phosphate synthase large subunit: carB; carbamoyl-phosphate synthase small subunit: MUO_09425.
- D-Allose 6-phosphate <=> D-Allulose 6-phosphate (R09030, EC 5.3.1.6). Catalysed by ribose 5-phosphate isomerase B: MUO_01910, MUO_02745, MUO_13325, MUO_13385.
- L-Selenocysteine <=> L-Alanine + Hydrogen selenide. L-Selenocysteine + Reduced acceptor <=> Hydrogen selenide + L-Alanine + Acceptor (R03599, EC 4.4.1.16). Catalysed by cysteine desulfurase / selenocysteine lyase: MUO_12040.
- Phylloquinone <=> Phylloquinol. Phylloquinone + NADH + H+ <=> Phylloquinol + NAD+ (R03816, EC 1.6.5.2). Catalysed by NAD(P)H dehydrogenase (quinone): MUO_09190; NAD(P)H dehydrogenase (quinone): MUO_02470.
- Glutaminyl-tRNA <=> L-Glutamyl-tRNA(Gln). Glutaminyl-tRNA + L-Glutamate + Orthophosphate + ADP <=> L-Glutamyl-tRNA(Gln) + L-Glutamine + ATP + H2O (R03905, EC 6.3.5.7). Catalysed by aspartyl-tRNA(Asn)/glutamyl-tRNA(Gln) amidotransferase subunit A: gatA (MUO_09015); aspartyl-tRNA(Asn)/glutamyl-tRNA(Gln) amidotransferase subunit B: gatB (MUO_09010); aspartyl-tRNA(Asn)/glutamyl-tRNA(Gln) amidotransferase subunit C: gatC (MUO_09020).
- L-Glutamyl-tRNA(Gln) <=> L-Glutamate. ATP + L-Glutamate + tRNA(Gln) <=> AMP + Diphosphate + L-Glutamyl-tRNA(Gln) (R03651, EC 6.1.1.24). Catalysed by nondiscriminating glutamyl-tRNA synthetase: gltX.
- 2',3'-Cyclic CMP <=> 3'-CMP. 2',3'-Cyclic CMP + H2O <=> 3'-CMP (R03929, EC 3.1.4.16). Catalysed by 2',3'-cyclic-nucleotide 2'-phosphodiesterase: MUO_07230.
- O-1-Alk-1-enyl-2-acyl-sn-glycero-3-phosphoethanolamine <=> 1-Alkenyl-2-acylglycerol. O-1-Alk-1-enyl-2-acyl-sn-glycero-3-phosphoethanolamine + H2O <=> 1-Alkenyl-2-acylglycerol + Ethanolamine phosphate (R07381, EC 3.1.4.3). Catalysed by phospholipase C: MUO_01170.
- L-Selenocysteine <=> L-Selenocystathionine. O-Phosphorylhomoserine + L-Selenocysteine <=> L-Selenocystathionine + Orthophosphate (R04944, EC 2.5.1.48). Catalysed by cystathionine gamma-synthase: MUO_08640.
- L-Selenocystathionine <=> Selenohomocysteine. L-Selenocystathionine + H2O <=> Selenohomocysteine + Ammonia + Pyruvate (R04941, EC 4.4.1.13). Catalysed by cysteine-S-conjugate beta-lyase: MUO_08635; cysteine-S-conjugate beta-lyase: MUO_11835.
- Selenohomocysteine <=> L-Selenomethionine. Selenohomocysteine + 5-Methyltetrahydropteroyltri-L-glutamate <=> L-Selenomethionine + Tetrahydropteroyltri-L-glutamate (R09365, EC 2.1.1.13, 2.1.1.14). Catalysed by 5-methyltetrahydropteroyltriglutamate--homocysteine methyltransferase: MUO_08645; methionine synthase / methylenetetrahydrofolate reductase (NADH): MUO_08630.
- L-Selenomethionine <=> Selenomethionyl-tRNA(Met). ATP + L-Selenomethionine + tRNA(Met) <=> AMP + Diphosphate + Selenomethionyl-tRNA(Met) (R04773, EC 6.1.1.10). Catalysed by methionyl-tRNA synthetase: MUO_01030.
- L-Selenocysteine <=> L-Selenocystathionine. O-Succinyl-L-homoserine + L-Selenocysteine <=> L-Selenocystathionine + Succinate (R04946, EC 2.5.1.48). Catalysed by cystathionine gamma-synthase: MUO_08640.
- 2',3'-Cyclic GMP <=> Guanosine 3'-phosphate. 2',3'-Cyclic GMP + H2O <=> Guanosine 3'-phosphate (R05135, EC 3.1.4.16). Catalysed by 2',3'-cyclic-nucleotide 2'-phosphodiesterase: MUO_07230.
- trans-3-Chloroallyl aldehyde <=> trans-3-Chloro-2-propene-1-ol. trans-3-Chloro-2-propene-1-ol + NAD+ <=> trans-3-Chloroallyl aldehyde + NADH + H+ (R05233, EC 1.1.1.1). Catalysed by acetaldehyde dehydrogenase / alcohol dehydrogenase: MUO_08395.
- cis-3-Chloroallyl aldehyde <=> cis-3-Chloro-2-propene-1-ol. cis-3-Chloro-2-propene-1-ol + NAD+ <=> cis-3-Chloroallyl aldehyde + NADH + H+ (R05234, EC 1.1.1.1). Catalysed by acetaldehyde dehydrogenase / alcohol dehydrogenase: MUO_08395.
- 4-Chlorocatechol <=> 5-Chloro-2-hydroxymuconic semialdehyde. 4-Chlorocatechol + Oxygen <=> 5-Chloro-2-hydroxymuconic semialdehyde (R05406, EC 1.13.11.2). Catalysed by catechol 2,3-dioxygenase: MUO_03530.
- Cobalt-precorrin 3 <=> Cobalt-precorrin 4. Cobalt-precorrin 3 + S-Adenosyl-L-methionine <=> Cobalt-precorrin 4 + S-Adenosyl-L-homocysteine (R05809, EC 2.1.1.131). Catalysed by precorrin-3B C17-methyltransferase / cobalt-factor III methyltransferase: MUO_06185.
- D-Sorbitol <=> Sorbitol 6-phosphate. Protein N(pi)-phospho-L-histidine + D-Sorbitol <=> Protein histidine + Sorbitol 6-phosphate (R05820, EC 2.7.1.198). Catalysed by glucitol/sorbitol PTS system EIIA component: MUO_02960; glucitol/sorbitol PTS system EIIB component: MUO_02965; glucitol/sorbitol PTS system EIIC component: MUO_02970.
- (R)-Lipoate <=> Lipoyl-AMP. ATP + (R)-Lipoate <=> Diphosphate + Lipoyl-AMP (R07770, EC 6.3.1.20). Catalysed by lipoate---protein ligase: MUO_04100, MUO_04930.
- Linamarin <=> Acetone cyanohydrin. Linamarin + H2O <=> Acetone cyanohydrin + beta-D-Glucose (R10040, EC 3.2.1.21). Catalysed by beta-glucosidase: MUO_08885, MUO_13980; beta-glucosidase: MUO_02035.
- (S)-2-Aminobutanoate <=> 2-Oxobutanoate. (S)-2-Aminobutanoate + 2-Oxoglutarate <=> 2-Oxobutanoate + L-Glutamate (R10991, EC 2.6.1.42). Catalysed by branched-chain amino acid aminotransferase: MUO_05165.
- (S)-2-Aminobutanoate <=> gamma-L-Glutamyl-L-2-aminobutyrate. ATP + L-Glutamate + (S)-2-Aminobutanoate <=> ADP + Orthophosphate + gamma-L-Glutamyl-L-2-aminobutyrate (R10993, EC 6.3.2.2). Catalysed by glutamate---cysteine ligase: MUO_13915.
- (R)-Lipoate <=> Enzyme N6-(lipoyl)lysine. ATP + (R)-Lipoate + [Lipoyl-carrier protein]-L-lysine <=> Protein N6-(lipoyl)lysine + AMP + Diphosphate (R11143, EC 6.3.1.20). Catalysed by lipoate---protein ligase: MUO_04100, MUO_04930.
- Isomaltose <=> D-Glucose. Isomaltose + H2O <=> alpha-D-Glucose + D-Glucose (R01718, EC 3.2.1.10). Catalysed by oligo-1,6-glucosidase: MUO_01065, MUO_01445.
- Acyl-[acyl-carrier protein] <=> Acyl phosphate. Acyl-[acyl-carrier protein] + Orthophosphate <=> Acyl phosphate + Acyl-carrier protein (R12240, EC 2.3.1.274). Catalysed by phosphate acyltransferase: MUO_09290.
- (R)-Lipoate <=> Lipoylprotein. ATP + (R)-Lipoate + Glycine cleavage system H <=> Lipoylprotein + AMP + Diphosphate (R12433, EC 6.3.1.20). Catalysed by lipoate---protein ligase: MUO_04100, MUO_04930.
- Dihydrolipoate <=> Dihydrolipoyl-AMP. ATP + Dihydrolipoate <=> Dihydrolipoyl-AMP + Diphosphate (R12434). Catalysed by lipoate---protein ligase: MUO_04100, MUO_04930.
- Daidzin <=> Daidzein. Daidzin + H2O <=> Daidzein + beta-D-Glucose (R13051, EC 3.2.1.21). Catalysed by beta-glucosidase: MUO_08885, MUO_13980; beta-glucosidase: MUO_02035.
- Acyl-[acyl-carrier protein] + Malonyl-[acyl-carrier protein] <=> 3-Oxoacyl-[acyl-carrier protein] + CO2 + Acyl-carrier protein (R02768, EC 2.3.1.179). Catalysed by 3-oxoacyl-[acyl-carrier-protein] synthase II: MUO_11300.

## Other genes on the map
- MUO_12660: F0F1 ATP synthase subunit A [K02108]
- MUO_12650: F0F1 ATP synthase subunit B [K02109]
- MUO_00615: hypothetical protein [K02110]
- MUO_12655: F0F1 ATP synthase subunit C [K02110]
- MUO_00625: F0F1 ATP synthase subunit alpha [K02111; EC 7.1.2.2, 7.2.2.1]
- MUO_12640: F0F1 ATP synthase subunit alpha [K02111; EC 7.1.2.2, 7.2.2.1]
- MUO_00635: F0F1 ATP synthase subunit beta [K02112; EC 7.1.2.2, 7.2.2.1]
- MUO_12630: F0F1 ATP synthase subunit beta [K02112; EC 7.1.2.2, 7.2.2.1]
- MUO_00620: ATP synthase delta chain [K02113]
- MUO_12645: F0F1 ATP synthase subunit delta [K02113]
- atpC (MUO_12625): F0F1 ATP synthase subunit epsilon [K02114]
- MUO_00630: ATP synthase gamma chain [K02115]
- MUO_12635: F0F1 ATP synthase subunit gamma [K02115]
- MUO_05055: putative 6-phosphogluconolactonase [K02564; EC 3.5.99.6]
- MUO_11770: N-acetylglucosamine-6-phosphate isomerase [K02564; EC 3.5.99.6]
- MUO_11945: NADH dehydrogenase [K03885; EC 1.6.5.9]
- MUO_13175: hypothetical protein [K03885; EC 1.6.5.9]
- MUO_09710: penicillin-binding protein [K05366; EC 2.4.99.28, 3.4.16.4]
- MUO_13835: D-alanyl-D-alanine carboxypeptidase [K07258; EC 3.4.16.4]
- MUO_09520: D-alanyl-D-alanine carboxypeptidase [K07260; EC 3.4.17.14]
- MUO_10465: penicillin-binding protein 2B [K08724]
- MUO_01625: transaminase [K08969; EC 2.6.1.117]
- MUO_11440: penicillin-binding protein [K12555; EC 2.4.99.28, 3.4.16.4]
- MUO_07415: penicillin-binding protein [K21465]
- MUO_11620: hypothetical protein [K29029; EC 5.3.2.2]

## Modules complete in this genome
- Valine/isoleucine biosynthesis, pyruvate => valine / 2-oxobutanoate => isoleucine (M00019)
- Cysteine biosynthesis, serine => cysteine (M00021)
- Shikimate pathway, phosphoenolpyruvate + erythrose-4P => chorismate (M00022)
- Tryptophan biosynthesis, chorismate => tryptophan (M00023)
- Tetrahydrofolate biosynthesis, GTP => THF (M00126)
- C10-C20 isoprenoid biosynthesis, bacteria (M00364)
- Histidine biosynthesis, PRPP => histidine (M00026)
- Ornithine biosynthesis, glutamate => ornithine (M00028)
- De novo purine biosynthesis, PRPP + glutamine => IMP (M00048)
- Adenine ribonucleotide biosynthesis, IMP => ADP,ATP (M00049)
- Guanine ribonucleotide biosynthesis, IMP => GDP,GTP (M00050)
- Pyrimidine ribonucleotide biosynthesis, UMP => UDP/UTP,CDP/CTP (M00052)
- Deoxyribonucleotide biosynthesis, ADP/GDP/CDP/UDP => dATP/dGTP/dCTP/dUTP (M00053)
- C1-unit interconversion, prokaryotes (M00140)
- Citrate cycle, first carbon oxidation, oxaloacetate => 2-oxoglutarate (M00010)
- Glycolysis, core module involving three-carbon compounds (M00002)
- Pentose phosphate pathway (Pentose phosphate cycle) (M00004)
- PRPP biosynthesis, ribose-5P => PRPP (M00005)
- Pentose phosphate pathway, oxidative phase, glucose-6P => ribulose-5P (M00006)
- Glycolysis (Embden-Meyerhof pathway), glucose => pyruvate (M00001)
- NAD biosynthesis, aspartate => quinolinate => NAD (M00115)
- Menaquinone biosynthesis, chorismate (+ polyprenyl-PP) => menaquinol (M00116)
- Pantothenate biosynthesis, valine/L-aspartate => pantothenate (M00119)
- Lysine biosynthesis, acetyl-DAP pathway, aspartate => lysine (M00525)
- Pentose phosphate pathway, non-oxidative phase, fructose-6P => ribose-5P (M00007)
- Methionine biosynthesis, aspartate => homoserine => methionine (M00017)
- Threonine biosynthesis, aspartate => homoserine => threonine (M00018)
- Coenzyme A biosynthesis, pantothenate => CoA (M00120)
- C5 isoprenoid biosynthesis, non-mevalonate pathway (M00096)
- UDP-Glc biosynthesis, Glc => UDP-Glc (M00549)
- Glycine cleavage system (M00621)
- Cytochrome aa3-600 menaquinol oxidase (M00416)
- Isoleucine biosynthesis, threonine => 2-oxobutanoate => isoleucine (M00570)
- F-type ATPase, prokaryotes and chloroplasts (M00157)
- Phosphate acetyltransferase-acetate kinase pathway, acetyl-CoA => acetate (M00579)
- Leucine biosynthesis, 2-oxoisovalerate => 2-oxoisocaproate (M00432)
- Fatty acid biosynthesis, initiation (M00082)
- Fatty acid biosynthesis, elongation (M00083)
- Pyruvate oxidation, pyruvate => acetyl-CoA (M00307)
- Arginine biosynthesis, ornithine => arginine (M00844)
- Molybdenum cofactor biosynthesis, GTP => molybdenum cofactor (M00880)
- Pyrimidine deoxyribonucleotide biosynthesis, UDP => dTTP (M00938)
- Heme biosynthesis, bacteria, glutamyl-tRNA => coproporphyrin III => heme (M00926)
- UDP-GlcNAc biosynthesis, prokaryotes, Fru-6P => UDP-GlcNAc (M00909)
- Pyridoxal phosphate biosynthesis, R5P + glyceraldehyde-3P + glutamine => pyridoxal-P (M00916)
- Thiamine salvage pathway, HMP/HET => TMP (M00899)
- Cobalamin biosynthesis, anaerobic, uroporphyrinogen III => sirohydrochlorin => cobyrinate a,c-diamide (M00924)
- UDP-MurNAc biosynthesis, Fru-6P => UDP-MurNAc (M00995)

## Related pathways
- Glycolysis / Gluconeogenesis; Citrate cycle (TCA cycle); Pentose phosphate pathway; Pentose and glucuronate interconversions; Fructose and mannose metabolism; Galactose metabolism; Fatty acid biosynthesis; Fatty acid degradation; Secondary bile acid biosynthesis; Ubiquinone and other terpenoid-quinone biosynthesis; Oxidative phosphorylation; Arginine biosynthesis; Purine metabolism; Pyrimidine metabolism; Alanine, aspartate and glutamate metabolism; Glycine, serine and threonine metabolism; Monobactam biosynthesis; Cysteine and methionine metabolism; Valine, leucine and isoleucine degradation; Valine, leucine and isoleucine biosynthesis; Lysine biosynthesis; Lysine degradation; Arginine and proline metabolism; Histidine metabolism; Tyrosine metabolism; Phenylalanine metabolism; Benzoate degradation; Tryptophan metabolism; Phenylalanine, tyrosine and tryptophan biosynthesis; Novobiocin biosynthesis; beta-Alanine metabolism; Taurine and hypotaurine metabolism; Selenocompound metabolism; Cyanoamino acid metabolism; D-Amino acid metabolism; Glutathione metabolism; Starch and sucrose metabolism; Other glycan degradation; Amino sugar and nucleotide sugar metabolism; Streptomycin biosynthesis; O-Antigen nucleotide sugar biosynthesis; O-Antigen repeat unit biosynthesis; Exopolysaccharide biosynthesis; Peptidoglycan biosynthesis; Teichoic acid biosynthesis; Glycerolipid metabolism; Inositol phosphate metabolism; Glycerophospholipid metabolism; Pyruvate metabolism; Xylene degradation; Chloroalkane and chloroalkene degradation; Naphthalene degradation; Aminobenzoate degradation; Glyoxylate and dicarboxylate metabolism; Propanoate metabolism; Styrene degradation; Butanoate metabolism; C5-Branched dibasic acid metabolism; One carbon pool by folate; Methane metabolism; Carbon fixation by Calvin cycle; Other carbon fixation pathways; Thiamine metabolism; Riboflavin metabolism; Vitamin B6 metabolism; Nicotinate and nicotinamide metabolism; Pantothenate and CoA biosynthesis; Biotin metabolism; Lipoic acid metabolism; Folate biosynthesis; Porphyrin metabolism; Terpenoid backbone biosynthesis; Carotenoid biosynthesis; Nitrogen metabolism; Sulfur metabolism; Degradation of flavonoids; Biosynthesis of various plant secondary metabolites
